Lactobacillus rhamnosus strain P4 (Tjmoutinho/Lactobacillus): Riboflavin metabolism
Organism: Lacticaseibacillus rhamnosus
3 reactions and 2 genes.
The model file names no subsystems; reactions are grouped by the subsystem or pathway that their identifiers have in BiGG, VMH, KEGG or MetaCyc, so a group may be only a fragment of its pathway.

1. ATP:riboflavin 5'-phosphotransferase (rxn00392_c), EC 2.7.1.26
   ATP + Riboflavin ⇌ ADP + FMN + H+  (cytosol)
   Genes: 47715_._330_._peg_._2608 and 47715_._330_._peg_._2608

2. ATP:FMN adenylyltransferase (rxn00122_c), EC 2.7.7.2
   ATP + FMN → PPi + FAD  (cytosol)
   Genes: 47715_._330_._peg_._2608 and 47715_._330_._peg_._2608

3. 2,5-Diamino-6-hydroxy-4-(5-phosphoribosylamino)-pyrimidine 2-aminohydrolase (rxn02475_c), EC 3.5.4.26
   H2O + H+ + 2,5-Diamino-6-(5'-phosphoribosylamino)-4-pyrimidineone → NH3 + 5-Amino-6--5-phosphoribosylaminouracil  (cytosol)
   Genes: 47715_._330_._peg_._1067

Genes: 47715_._330_._peg_._2608, 47715_._330_._peg_._1067